Organism: Homo sapiens
Category: Metabolite Pathway / Metabolic

Description:
A triglyceride (TG, triacylglycerol, TAG, or triacylglyceride) is an ester derived from glycerol and three fatty acids. Triglycerides are the main constituents of body fat in humans and other animals, as well as vegetable fat. They are also present in the blood to enable the bidirectional transference of adipose fat and blood glucose from the liver, and are a major component of human skin oils. (Wikipedia) De novo biosynthesis of triglycerides is also known as the phosphatidic acid pathway, and it is mainly associated with the liver and adipose tissue. All membrane-localized enzymes are coloured dark green in the image. First, dihydroxyacetone phosphate (or glycerone phosphate) from glycolysis is used by the cytosolic enzyme glycerol-3-phosphate dehydrogenase [NAD(+)] to synthesize sn-glycerol 3-phosphate. Second, the mitochondrial outer membrane enzyme glycerol-3-phosphate acyltransferase esterifies an acyl-group to the sn-1 position of sn-glycerol 3-phosphate to form 1-acyl-sn-glycerol 3-phosphate (lysophosphatidic acid or LPA). The next three steps are localized to the endoplasmic reticulum membrane. The enzyme 1-acyl-sn-glycerol-3-phosphate acyltransferase converts LPA into phosphatidic acid (1,2-diacyl-sn-glycerol 3-phosphate) by esterifying an acyl-group to the sn-2 position of the glycerol backbone. Next, magnesium-dependent phosphatidate phosphatase catalyzes the conversion of phosphatidic acid into diacylglycerol. Last, the enzyme diacylglycerol O-acyltransferase synthesizes triacylglycerol from diacylglycerol and a fatty acyl-CoA.

Steps:
1. NADH + Dihydroxyacetone phosphate + Hydrogen Ion => NAD + Glycerol 3-phosphate; catalyst: Glycerol-3-phosphate dehydrogenase [NAD(+)], cytoplasmic (GPD1)
2. Nervonoyl-CoA + Glycerol 3-phosphate => Coenzyme A + LPA(24:1(15Z)/0:0); catalyst: Glycerol-3-phosphate acyltransferase 1, mitochondrial (GPAM)
3. Gondoyl-CoA + LPA(24:1(15Z)/0:0) => Coenzyme A + PA(24:1(15Z)/20:1(11Z)); catalyst: 1-acyl-sn-glycerol-3-phosphate acyltransferase alpha (AGPAT1)
4. Water + PA(24:1(15Z)/20:1(11Z)) => DG(24:1(15Z)/20:1(11Z)/0:0) + Phosphate; catalyst: Phosphatidate phosphatase LPIN1 (LPIN1)
5. DG(24:1(15Z)/20:1(11Z)/0:0) + Dihomo-gamma-Linolenoyl-CoA => Coenzyme A + TG(24:1(15Z)/20:1(11Z)/20:3(8Z,11Z,14Z)); catalyst: Diacylglycerol O-acyltransferase 1 (DGAT1)

Linked pathways:
Glycolysis via Dihydroxyacetone phosphate

Proteins:
Glycerol-3-phosphate acyltransferase 1, mitochondrial (GPAM, Q9HCL2); Glycerol-3-phosphate dehydrogenase [NAD(+)], cytoplasmic (GPD1, P21695); 1-acyl-sn-glycerol-3-phosphate acyltransferase alpha (AGPAT1, Q99943); Diacylglycerol O-acyltransferase 1 (DGAT1, O75907); Phosphatidate phosphatase LPIN1 (LPIN1, Q14693)

Metabolites:
Coenzyme A; DG(24:1(15Z)/20:1(11Z)/0:0); Dihomo-gamma-Linolenoyl-CoA; Dihydroxyacetone phosphate; Glycerol 3-phosphate; Gondoyl-CoA; Hydrogen Ion; LPA(24:1(15Z)/0:0); NAD; NADH; Nervonoyl-CoA; PA(24:1(15Z)/20:1(11Z)); Phosphate; TG(24:1(15Z)/20:1(11Z)/20:3(8Z,11Z,14Z)); Water

References:
PMID 18238778, PMID 21873652, PMID 16214399, PMID 8944226, PMID 24549054, PMID 7772607, PMID 14702039, PMID 17974005

Pathway: De Novo Triacylglycerol Biosynthesis TG(24:1(15Z)/20:1(11Z)/20:3(8Z,11Z,14Z)) (SMP0037094, PW037997)